A KEGG organism pathway
Organism: Mannheimia varigena USDA-ARS-USMARC-1296 (Prokaryotes > Bacteria > other Gammaproteobacteria > Mannheimia)
Projected from a reference pathway through KEGG orthologs, so not all of it need apply to this organism.

Genes:
* X808_7930: Endonuclease III [K10773; EC 3.2.2.-, 4.2.99.18]
* X808_7820: Uracil-DNA glycosylase [K03648; EC 3.2.2.27]
* X808_1250: A/G-specific adenine glycosylase [K03575; EC 3.2.2.31]
* X808_19010: Formamidopyrimidine-DNA glycosylase [K10563; EC 3.2.2.23, 4.2.99.18]
* X808_18340: DNA-3-methyladenine glycosylase I [K01246; EC 3.2.2.20]
* X808_15980: Exodeoxyribonuclease III [K01142; EC 3.1.11.2]
* X808_7780: endonuclease 4 [K01151; EC 3.1.21.2]
* X808_12150: DNA polymerase I (POL I) [K02335; EC 2.7.7.7]
* X808_11970: Single-stranded-DNA-specific exonuclease recJ [K07462; EC 3.1.-.-]
* X808_5580: DNA ligase [K01972; EC 6.5.1.2]

Name of this pathway: Base excision repair - Mannheimia varigena USDA-ARS-USMARC-1296
KEGG pathway mvi03410
Class: Genetic Information Processing > Replication and repair

Base excision repair (BER) is the predominant DNA damage repair pathway for the processing of small base lesions, derived from oxidation and alkylation damages. BER is normally defined as DNA repair initiated by lesion-specific DNA glycosylases and completed by either of the two sub-pathways: short-patch BER where only one nucleotide is replaced and long-patch BER where 2-13 nucleotides are replaced. Each sub-pathway of BER relies on the formation of protein complexes that assemble at the site of the DNA lesion and facilitate repair in a coordinated fashion. This process of complex formation appears to provide an increase in specificity and efficiency to the BER pathway, thereby facilitating the maintenance of genome integrity by preventing the accumulation of highly toxic repair intermediates.
